Carbon fixation in photosynthetic organisms in Amycolatopsis methanolica 239
Subsystem of KBase model GCF_000739085.1, a genome-scale metabolic model of Amycolatopsis methanolica 239. It holds 3 reactions and 10 genes.
The model file names no subsystems; reactions are grouped by the subsystem or pathway that their identifiers have in BiGG, VMH, KEGG or MetaCyc, so a group may be only a fragment of its pathway.

- Sedoheptulose 1,7-bisphosphate ⇌ Glycerone-phosphate + D-Erythrose4-phosphate in the cytosol. Sedoheptulose 1,7-bisphosphate D-glyceraldehyde-3-phosphate-lyase (EC 4.1.2.-, 4.1.2.13), encoded by (AMETH_RS16200 and AMETH_RS34215) or AMETH_RS22700.
- D-fructose-6-phosphate + Glyceraldehyde3-phosphate ⇌ D-Xylulose5-phosphate + D-Erythrose4-phosphate in the cytosol. D-Fructose 6-phosphate:D-glyceraldehyde-3-phosphate glycolaldehyde transferase (EC 2.2.1.1), encoded by (AMETH_RS22635 and AMETH_RS20490) or AMETH_RS11190 or (AMETH_RS19730 and AMETH_RS25505 and AMETH_RS11185).
- Phosphate + D-fructose-6-phosphate → H2O + Acetylphosphate + D-Erythrose4-phosphate in the cytosol. D-fructose-6-phosphate D-erythrose-4-phosphate-lyase (adding phosphate; acetyl-phosphate-forming) (EC 4.1.2.22), encoded by AMETH_RS15240.